Pentose and glucuronate interconversions in Bacteroides massiliensis B846dnLKV334 = Timone 84634 = DSM 17679 = JCM 13223
Subsystem of AGORA 1.03 Bacteroides massiliensis B846dnLKV334 = Timone 84634 = DSM 17679 = JCM 13223, a genome-scale metabolic model of Bacteroides massiliensis B846dnLKV334 = Timone 84634 = DSM 17679 = JCM 13223. It holds 15 reactions and 24 genes.

- D-ribulose 5-phosphate(2-) ⇌ D-Arabinose 5-phosphate in the cytosol. arabinose-5-phosphate isomerase (EC 5.3.1.13), encoded by g.29559.CDS.3768 or (g.29559.CDS.3049 or g.29559.CDS.3530).
- L-arabinitol + NADP+ ⇌ L-arabinose + H+ + NADPH in the cytosol. L-arabinitol:NADP oxidoreductase, encoded by g.29559.CDS.246 or g.29559.CDS.342 or g.29559.CDS.363 or g.29559.CDS.2043.
- L-arabinose ⇌ L-Ribulose in the cytosol. L-arabinose isomerase (EC 5.3.1.4, 5.3.1.5), encoded by g.29559.CDS.3205.
- D-ribose ⇌ D-ribulose in the cytosol. D ribose aldose ketose isomerase, encoded by g.29559.CDS.221.
- D-glucuronate ⇌ D-Fructuronate in the cytosol. glucuronate isomerase (D-glucuronate) (EC 5.3.1.12), encoded by g.29559.CDS.1234.
- D-Mannonate + NAD+ ⇌ D-Fructuronate + H+ + NADH in the cytosol. Mannonate oxidoreductase (EC 1.1.1.57), encoded by g.29559.CDS.3444.
- D-Galacturonate ⇌ D-Tagaturonate in the cytosol. glucuronate isomerase (D-galacturonate) (EC 5.3.1.12), encoded by g.29559.CDS.1234.
- H+ + (R)-lactaldehyde + NADH ⇌ (R)-propane-1,2-diol + NAD+ in the cytosol. lacaldehyde reductase (R-propane-1,2-diol forming) (EC 1.1.1.77), encoded by g.29559.CDS.627 or g.29559.CDS.510 or g.29559.CDS.3973.
- D-Mannonate → 2-Dehydro-3-deoxy-D-gluconate + H2O in the cytosol. D-mannonate hydrolyase (EC 4.2.1.8), encoded by g.29559.CDS.1696 or g.29559.CDS.3270.
- 2-Dehydro-3-deoxy-D-gluconate + ATP → 2-Dehydro-3-deoxy-D-gluconate 6-phosphate + ADP + H+ in the cytosol. 2-dehydro-3-deoxygluconokinase (EC 2.7.1.178, 2.7.1.45), encoded by 1121098.3.peg.1406 or 1121098.3.peg.3462.
- L-Ribulose 5-phosphate ⇌ L-Xylulose 5-phosphate in the cytosol. L-ribulose-5-phosphate 3-epimerase, encoded by 1121098.3.peg.2147.
- L-Ribulose 5-phosphate ⇌ D-xylulose 5-phosphate(2-) in the cytosol. L-ribulose-phosphate 4-epimerase (EC 5.1.3.4), encoded by g.29559.CDS.2274.
- ATP + L-xylulose ⇌ ADP + H+ + L-Xylulose 1-phosphate in the cytosol. Rhamnulokinase, encoded by g.29559.CDS.2796.
- H2O + 2 NAD+ + UDPglucose ⇌ 3 H+ + 2 NADH + UDP-D-glucuronate in the cytosol. UDPglucoseNAD+ oxidoreductase, encoded by g.29559.CDS.268 or g.29559.CDS.1215.
- aldehydo-D-xylose ⇌ D-xylulose in the cytosol. xylose isomerase (EC 5.3.1.5), encoded by g.29559.CDS.861.

Genes: g.29559.CDS.3768, g.29559.CDS.3049, g.29559.CDS.3530, g.29559.CDS.246, g.29559.CDS.342, g.29559.CDS.363, g.29559.CDS.2043, g.29559.CDS.3205, 1121098.3.peg.1406, 1121098.3.peg.3462, g.29559.CDS.221, g.29559.CDS.1234, g.29559.CDS.627, g.29559.CDS.510, g.29559.CDS.3973, g.29559.CDS.3444, g.29559.CDS.1696, g.29559.CDS.3270, 1121098.3.peg.2147, g.29559.CDS.2274, g.29559.CDS.2796, g.29559.CDS.268, g.29559.CDS.1215, g.29559.CDS.861